Keratan sulfate degradation in Homo sapiens
Subsystem of blankName (saracardoso/Metabolic_Models), a genome-scale metabolic model of Homo sapiens. It holds 76 reactions and 13 genes.

1. MAR07373, EC 3.2.1.51
   H2O + keratan sulfate I => 6-deoxy-L-galactose + keratan sulfate I, degradation product 1  (extracellular)
   Genes: FUCA2 or FUCA1 Closed in the default model.

2. MAR07375, EC 3.2.1.51
   H2O + keratan sulfate I => 6-deoxy-L-galactose + keratan sulfate I, degradation product 1  (lysosome)
   Genes: FUCA2 or FUCA1

3. MAR07376, EC 3.5.1.26
   H2O + keratan sulfate I, degradation product 1 => [protein]-L-asparagine + keratan sulfate I, degradation product 2  (lysosome)
   Genes: AGA

4. MAR07377, EC 3.2.1.96
   H2O + keratan sulfate I, degradation product 2 => keratan sulfate I, degradation product 3 + N-acetylglucosamine  (lysosome)
   Genes: ENGASE

5. MAR07378, EC 3.1.6.4, 3.2.1.18, 3.2.1.23, 3.4.16.5
   H2O + keratan sulfate I, degradation product 3 => keratan sulfate I, degradation product 4 + N-acetylneuraminate  (lysosome)
   Genes: CTSA and GALNS and GLB1 and NEU1

6. MAR07379, EC 3.1.6.4, 3.2.1.18, 3.2.1.23, 3.4.16.5
   H2O + keratan sulfate I, degradation product 4 => H+ + keratan sulfate I, degradation product 5 + sulfate  (lysosome)
   Genes: CTSA and GALNS and GLB1 and NEU1

7. MAR07380, EC 3.1.6.4, 3.2.1.18, 3.2.1.23, 3.4.16.5
   2 H2O + keratan sulfate I, degradation product 5 => 2 galactose + keratan sulfate I, degradation product 6  (lysosome)
   Genes: CTSA and GALNS and GLB1 and NEU1

8. MAR07381, EC 3.1.6.14
   H2O + keratan sulfate I, degradation product 6 => H+ + keratan sulfate I, degradation product 7 + sulfate  (lysosome)
   Genes: GNS

9. MAR07383, EC 3.2.1.52
   2 H2O + keratan sulfate I, degradation product 7 => keratan sulfate I, degradation product 8 + 2 N-acetylglucosamine  (lysosome)
   Genes: HEXB or HEXD or HEXA

10. MAR07384, EC 3.1.6.4, 3.2.1.18, 3.2.1.23, 3.4.16.5
   H2O + keratan sulfate I, degradation product 8 => galactose + keratan sulfate I, degradation product 9  (lysosome)
   Genes: CTSA and GALNS and GLB1 and NEU1

11. MAR07385, EC 3.1.6.14
   H2O + keratan sulfate I, degradation product 9 => H+ + keratan sulfate I, degradation product 10 + sulfate  (lysosome)
   Genes: GNS

12. MAR07386, EC 3.2.1.52
   H2O + keratan sulfate I, degradation product 10 => keratan sulfate I, degradation product 11 + N-acetylglucosamine  (lysosome)
   Genes: HEXB or HEXD or HEXA

13. MAR07388, EC 3.1.6.4, 3.2.1.18, 3.2.1.23, 3.4.16.5
   H2O + keratan sulfate I, degradation product 11 => galactose + keratan sulfate I, degradation product 12  (lysosome)
   Genes: CTSA and GALNS and GLB1 and NEU1

14. MAR07389, EC 3.1.6.14
   H2O + keratan sulfate I, degradation product 12 => H+ + keratan sulfate I, degradation product 13 + sulfate  (lysosome)
   Genes: GNS

15. MAR07390, EC 3.2.1.52
   H2O + keratan sulfate I, degradation product 13 => keratan sulfate I, degradation product 14 + N-acetylglucosamine  (lysosome)
   Genes: HEXB or HEXD or HEXA

16. MAR07392, EC 3.1.6.4, 3.2.1.18, 3.2.1.23, 3.4.16.5
   H2O + keratan sulfate I, degradation product 14 => galactose + keratan sulfate I, degradation product 15  (lysosome)
   Genes: CTSA and GALNS and GLB1 and NEU1

17. MAR07393, EC 3.1.6.14
   H2O + keratan sulfate I, degradation product 15 => H+ + keratan sulfate I, degradation product 16 + sulfate  (lysosome)
   Genes: GNS

18. MAR07394, EC 3.2.1.52
   H2O + keratan sulfate I, degradation product 16 => keratan sulfate I, degradation product 17 + N-acetylglucosamine  (lysosome)
   Genes: HEXB or HEXD or HEXA

19. MAR07396, EC 3.1.6.4, 3.2.1.18, 3.2.1.23, 3.4.16.5
   H2O + keratan sulfate I, degradation product 17 => galactose + keratan sulfate I, degradation product 18  (lysosome)
   Genes: CTSA and GALNS and GLB1 and NEU1

20. MAR07397, EC 3.1.6.14
   H2O + keratan sulfate I, degradation product 18 => H+ + keratan sulfate I, degradation product 19 + sulfate  (lysosome)
   Genes: GNS

21. MAR07399, EC 3.2.1.52
   H2O + keratan sulfate I, degradation product 19 => keratan sulfate I, degradation product 20 + N-acetylglucosamine  (lysosome)
   Genes: HEXB or HEXD or HEXA

22. MAR07400, EC 3.1.6.4, 3.2.1.18, 3.2.1.23, 3.4.16.5
   H2O + keratan sulfate I, degradation product 20 => galactose + keratan sulfate I, degradation product 21  (lysosome)
   Genes: CTSA and GALNS and GLB1 and NEU1

23. MAR07401, EC 3.1.6.14
   H2O + keratan sulfate I, degradation product 21 => H+ + keratan sulfate I, degradation product 22 + sulfate  (lysosome)
   Genes: GNS

24. MAR07402, EC 3.2.1.52
   H2O + keratan sulfate I, degradation product 22 => keratan sulfate I, degradation product 23 + N-acetylglucosamine  (lysosome)
   Genes: HEXB or HEXD or HEXA

25. MAR07404, EC 3.1.6.4, 3.2.1.18, 3.2.1.23, 3.4.16.5
   H2O + keratan sulfate I, degradation product 23 => galactose + keratan sulfate I, degradation product 24  (lysosome)
   Genes: CTSA and GALNS and GLB1 and NEU1

26. MAR07405, EC 3.1.6.14
   H2O + keratan sulfate I, degradation product 24 => H+ + keratan sulfate I, degradation product 25 + sulfate  (lysosome)
   Genes: GNS

27. MAR07406, EC 3.2.1.52
   H2O + keratan sulfate I, degradation product 25 => keratan sulfate I, degradation product 26 + N-acetylglucosamine  (lysosome)
   Genes: HEXB or HEXD or HEXA

28. MAR07408, EC 3.1.6.4, 3.2.1.18, 3.2.1.23, 3.4.16.5
   H2O + keratan sulfate I, degradation product 26 => galactose + keratan sulfate I, degradation product 27  (lysosome)
   Genes: CTSA and GALNS and GLB1 and NEU1

29. MAR07409, EC 3.1.6.14
   H2O + keratan sulfate I, degradation product 27 => H+ + keratan sulfate I, degradation product 28 + sulfate  (lysosome)
   Genes: GNS

30. MAR07410, EC 3.2.1.52
   H2O + keratan sulfate I, degradation product 28 => keratan sulfate I, degradation product 29 + N-acetylglucosamine  (lysosome)
   Genes: HEXB or HEXD or HEXA

31. MAR07412, EC 3.1.6.4, 3.2.1.18, 3.2.1.23, 3.4.16.5
   H2O + keratan sulfate I, degradation product 29 => galactose + keratan sulfate I, degradation product 30  (lysosome)
   Genes: CTSA and GALNS and GLB1 and NEU1

32. MAR07413, EC 3.1.6.14
   H2O + keratan sulfate I, degradation product 30 => H+ + keratan sulfate I, degradation product 31 + sulfate  (lysosome)
   Genes: GNS

33. MAR07414, EC 3.2.1.52
   H2O + keratan sulfate I, degradation product 31 => keratan sulfate I, degradation product 32 + N-acetylglucosamine  (lysosome)
   Genes: HEXB or HEXD or HEXA

34. MAR07416, EC 3.1.6.4, 3.2.1.18, 3.2.1.23, 3.4.16.5
   H2O + keratan sulfate I, degradation product 32 => galactose + keratan sulfate I, degradation product 33  (lysosome)
   Genes: CTSA and GALNS and GLB1 and NEU1

35. MAR07417, EC 3.1.6.14
   H2O + keratan sulfate I, degradation product 33 => H+ + keratan sulfate I, degradation product 34 + sulfate  (lysosome)
   Genes: GNS

36. MAR07419, EC 3.2.1.52
   H2O + keratan sulfate I, degradation product 34 => keratan sulfate I, degradation product 35 + N-acetylglucosamine  (lysosome)
   Genes: HEXB or HEXD or HEXA

37. MAR07420, EC 3.1.6.4, 3.2.1.18, 3.2.1.23, 3.4.16.5
   H2O + keratan sulfate I, degradation product 35 => galactose + keratan sulfate I, degradation product 36  (lysosome)
   Genes: CTSA and GALNS and GLB1 and NEU1

38. MAR07421, EC 3.1.6.14
   H2O + keratan sulfate I, degradation product 36 => H+ + keratan sulfate I, degradation product 37 + sulfate  (lysosome)
   Genes: GNS

39. MAR07422, EC 3.2.1.52
   H2O + keratan sulfate I, degradation product 37 => keratan sulfate I, degradation product 38 + N-acetylglucosamine  (lysosome)
   Genes: HEXB or HEXD or HEXA

40. MAR07424, EC 3.1.6.4, 3.2.1.18, 3.2.1.23, 3.4.16.5
   H2O + keratan sulfate I, degradation product 38 => galactose + keratan sulfate I, degradation product 39  (lysosome)
   Genes: CTSA and GALNS and GLB1 and NEU1

41. MAR07425, EC 3.2.1.52
   H2O + keratan sulfate I, degradation product 39 => keratan sulfate I, degradation product 40 + N-acetylglucosamine  (lysosome)
   Genes: HEXB or HEXD or HEXA

42. MAR07426, EC 3.1.6.4, 3.2.1.18, 3.2.1.23, 3.4.16.5
   H2O + keratan sulfate I, degradation product 40 => galactose + keratan sulfate I, degradation product 41  (lysosome)
   Genes: CTSA and GALNS and GLB1 and NEU1

43. MAR07427, EC 3.2.1.52
   H2O + keratan sulfate I, degradation product 41 => (alpha-D-mannosyl)2-beta-D-mannosyl-N-acetylglucosamine + N-acetylglucosamine  (lysosome)
   Genes: HEXB or HEXD or HEXA

44. MAR07423, EC 3.2.1.52
   2 H2O + keratan sulfate I, degradation product 36 => H+ + keratan sulfate I, degradation product 38 + N-acetylglucosamine + sulfate  (lysosome)
   Genes: HEXB or HEXD or HEXA

45. MAR07418, EC 3.2.1.52
   2 H2O + keratan sulfate I, degradation product 33 => H+ + keratan sulfate I, degradation product 35 + N-acetylglucosamine + sulfate  (lysosome)
   Genes: HEXB or HEXD or HEXA

46. MAR07415, EC 3.2.1.52
   2 H2O + keratan sulfate I, degradation product 30 => H+ + keratan sulfate I, degradation product 32 + N-acetylglucosamine + sulfate  (lysosome)
   Genes: HEXB or HEXD or HEXA

47. MAR07411, EC 3.2.1.52
   2 H2O + keratan sulfate I, degradation product 27 => H+ + keratan sulfate I, degradation product 29 + N-acetylglucosamine + sulfate  (lysosome)
   Genes: HEXB or HEXD or HEXA

48. MAR07407, EC 3.2.1.52
   2 H2O + keratan sulfate I, degradation product 24 => H+ + keratan sulfate I, degradation product 26 + N-acetylglucosamine + sulfate  (lysosome)
   Genes: HEXB or HEXD or HEXA

49. MAR07403, EC 3.2.1.52
   2 H2O + keratan sulfate I, degradation product 21 => H+ + keratan sulfate I, degradation product 23 + N-acetylglucosamine + sulfate  (lysosome)
   Genes: HEXB or HEXD or HEXA

50. MAR07398, EC 3.2.1.52
   2 H2O + keratan sulfate I, degradation product 18 => H+ + keratan sulfate I, degradation product 20 + N-acetylglucosamine + sulfate  (lysosome)
   Genes: HEXB or HEXD or HEXA

51. MAR07395, EC 3.2.1.52
   2 H2O + keratan sulfate I, degradation product 15 => H+ + keratan sulfate I, degradation product 17 + N-acetylglucosamine + sulfate  (lysosome)
   Genes: HEXB or HEXD or HEXA

52. MAR07391, EC 3.2.1.52
   2 H2O + keratan sulfate I, degradation product 12 => H+ + keratan sulfate I, degradation product 14 + N-acetylglucosamine + sulfate  (lysosome)
   Genes: HEXB or HEXD or HEXA

53. MAR07387, EC 3.2.1.52
   2 H2O + keratan sulfate I, degradation product 9 => H+ + keratan sulfate I, degradation product 11 + N-acetylglucosamine + sulfate  (lysosome)
   Genes: HEXB or HEXD or HEXA

54. MAR07382, EC 3.2.1.52
   3 H2O + keratan sulfate I, degradation product 6 => H+ + keratan sulfate I, degradation product 8 + 2 N-acetylglucosamine + sulfate  (lysosome)
   Genes: HEXB or HEXD or HEXA

55. MAR07455, EC 3.1.6.4, 3.2.1.18, 3.2.1.23, 3.4.16.5
   H2O + keratan sulfate II (core 2-linked) => keratan sulfate II (core 2-linked), degradation product 1 + N-acetylneuraminate  (lysosome)
   Genes: CTSA and GALNS and GLB1 and NEU1

56. MAR07456, EC 3.1.6.4, 3.2.1.18, 3.2.1.23, 3.4.16.5
   H2O + keratan sulfate II (core 2-linked), degradation product 1 => H+ + keratan sulfate II (core 2-linked), degradation product 2 + sulfate  (lysosome)
   Genes: CTSA and GALNS and GLB1 and NEU1

57. MAR07457, EC 3.1.6.4, 3.2.1.18, 3.2.1.23, 3.4.16.5
   2 H2O + keratan sulfate II (core 2-linked), degradation product 2 => 2 galactose + keratan sulfate II (core 2-linked), degradation product 3  (lysosome)
   Genes: CTSA and GALNS and GLB1 and NEU1

58. MAR07458, EC 3.1.6.14
   H2O + keratan sulfate II (core 2-linked), degradation product 3 => H+ + keratan sulfate II (core 2-linked), degradation product 4 + sulfate  (lysosome)
   Genes: GNS

59. MAR07460, EC 3.2.1.52
   H2O + keratan sulfate II (core 2-linked), degradation product 4 => keratan sulfate II (core 2-linked), degradation product 5 + N-acetylglucosamine  (lysosome)
   Genes: HEXB or HEXD or HEXA

60. MAR07461, EC 3.1.6.4, 3.2.1.18, 3.2.1.23, 3.4.16.5
   H2O + keratan sulfate II (core 2-linked), degradation product 5 => galactose + keratan sulfate II (core 2-linked), degradation product 6  (lysosome)
   Genes: CTSA and GALNS and GLB1 and NEU1

61. MAR07462, EC 3.2.1.52
   2 H2O + keratan sulfate II (core 2-linked), degradation product 6 => H+ + keratan sulfate II (core 2-linked), degradation product 8 + N-acetylglucosamine + sulfate  (lysosome)
   Genes: HEXB or HEXD or HEXA

62. MAR07465, EC 3.1.6.4, 3.2.1.18, 3.2.1.23, 3.4.16.5
   H2O + keratan sulfate II (core 2-linked), degradation product 8 => galactose + keratan sulfate II (core 2-linked), degradation product 9  (lysosome)
   Genes: CTSA and GALNS and GLB1 and NEU1

63. MAR07466, EC 3.2.1.52
   H2O + keratan sulfate II (core 2-linked), degradation product 9 => F1alpha + N-acetylglucosamine  (lysosome)
   Genes: HEXB or HEXD or HEXA

64. MAR07467, EC 3.1.6.4, 3.2.1.18, 3.2.1.23, 3.4.16.5
   F1alpha + H2O => core 6 + galactose  (lysosome)
   Genes: CTSA and GALNS and GLB1 and NEU1 Closed in the default model.

65. MAR07468
   core 6 + H2O => N-acetylglucosamine + Tn-antigen  (lysosome) Closed in the default model.

66. MAR07469, EC 3.2.1.49
   H+ + Tn-antigen + UDP => [protein]-L-serine + UDP-N-acetyl-D-galactosamine  (lysosome)
   Genes: NAGA Closed in the default model.

67. N-Acetylgalactosaminidase, Alpha-, EC 3.2.1.49
   H+ + Tn-antigen + UDP => UDP-N-acetyl-D-galactosamine + Protein-Linked Serine Or Threonine Residue (O-Glycosylation Site)  (lysosome)
   Genes: NAGA
   Evidence: PMID 2174888, 2551294 Closed in the default model.

68. MAR07463, EC 3.1.6.14
   H2O + keratan sulfate II (core 2-linked), degradation product 6 => H+ + keratan sulfate II (core 2-linked), degradation product 7 + sulfate  (lysosome)
   Genes: GNS

69. MAR07464, EC 3.2.1.52
   H2O + keratan sulfate II (core 2-linked), degradation product 7 => keratan sulfate II (core 2-linked), degradation product 8 + N-acetylglucosamine  (lysosome)
   Genes: HEXB or HEXD or HEXA

70. MAR07459, EC 3.2.1.52
   2 H2O + keratan sulfate II (core 2-linked), degradation product 3 => H+ + keratan sulfate II (core 2-linked), degradation product 5 + N-acetylglucosamine + sulfate  (lysosome)
   Genes: HEXB or HEXD or HEXA

71. MAR07484, EC 3.1.6.4, 3.2.1.18, 3.2.1.23, 3.4.16.5
   H2O + keratan sulfate II (core 4-linked) => keratan sulfate II (core 4-linked), degradation product 1 + N-acetylneuraminate  (lysosome)
   Genes: CTSA and GALNS and GLB1 and NEU1

72. MAR07485, EC 3.1.6.4, 3.2.1.18, 3.2.1.23, 3.4.16.5
   H2O + keratan sulfate II (core 4-linked), degradation product 1 => H+ + keratan sulfate II (core 4-linked), degradation product 2 + sulfate  (lysosome)
   Genes: CTSA and GALNS and GLB1 and NEU1

73. MAR07486, EC 3.1.6.4, 3.2.1.18, 3.2.1.23, 3.4.16.5
   2 H2O + keratan sulfate II (core 4-linked), degradation product 2 => 2 galactose + keratan sulfate II (core 4-linked), degradation product 3  (lysosome)
   Genes: CTSA and GALNS and GLB1 and NEU1

74. MAR07487, EC 3.1.6.14
   H2O + keratan sulfate II (core 4-linked), degradation product 3 => H+ + keratan sulfate II (core 4-linked), degradation product 4 + sulfate  (lysosome)
   Genes: GNS

75. MAR07489, EC 3.2.1.52
   2 H2O + keratan sulfate II (core 4-linked), degradation product 4 => keratan sulfate II (core 2-linked), degradation product 5 + 2 N-acetylglucosamine  (lysosome)
   Genes: HEXB or HEXD or HEXA

76. MAR07488, EC 3.2.1.52
   3 H2O + keratan sulfate II (core 4-linked), degradation product 3 => H+ + keratan sulfate II (core 2-linked), degradation product 5 + 2 N-acetylglucosamine + sulfate  (lysosome)
   Genes: HEXB or HEXD or HEXA

Genes: FUCA2, FUCA1, AGA, ENGASE, CTSA, GALNS, GLB1, NEU1, GNS, HEXB, HEXD, HEXA, NAGA